90245.4 (emmamglass/PATHGENN): Pentose phosphate pathway
Organism: Oligella urethralis
13 reactions and 18 genes.
The model file names no subsystems; reactions are grouped by the subsystem or pathway that their identifiers have in BiGG, VMH, KEGG or MetaCyc, so a group may be only a fragment of its pathway.
Identifiers like our:CEQ07_09705 are KEGG genes, often of other species, which seem to stand in for this genome's matching genes.

1. Phosphoglucomutase, EC 5.4.2.2, 5.4.2.7
   Ribose 1-phosphate <=> alpha-D-Ribose 5-phosphate  (cytosol)
   Genes: our:CEQ07_09705 or salx:SALLE_v1c03860

2. Transketolase, EC 2.2.1.1
   D-Xylulose5-phosphate + alpha-D-Ribose 5-phosphate <=> Glyceraldehyde3-phosphate + Sedoheptulose7-phosphate  (cytosol)
   Genes: our:CEQ07_05345 or our:CEQ07_02665 or apv:Apar_0129 or our:CEQ07_05340

3. D-Fructose 6-phosphate:D-glyceraldehyde-3-phosphate glycolaldehyde transferase, EC 2.2.1.1
   D-Xylulose5-phosphate + D-Erythrose4-phosphate <=> 6-O-phosphonato-beta-D-fructofuranose + Glyceraldehyde3-phosphate  (cytosol)
   Genes: our:CEQ07_05345 or our:CEQ07_02665 or apv:Apar_0129 or our:CEQ07_05340

4. Transaldolase, EC 2.2.1.2
   Glyceraldehyde3-phosphate + Sedoheptulose7-phosphate <=> D-fructose-6-phosphate + D-Erythrose4-phosphate  (cytosol)
   Genes: our:CEQ07_03220

5. D-Gluconate:(acceptor) 2-oxidoreductase, EC 1.1.99.3
   GLCN + FAD <=> 2-Dehydro-D-gluconate + FADH2  (cytosol)
   Genes: our:CEQ07_03275 or our:CEQ07_03270

6. D-glucose:ubiquinone oxidoreductase, EC 1.1.5.2
   ALPHA-D-GLUCOSE + Q <=> Gluconolactone + QH2  (cytosol)
   Genes: sli:Slin_3953

7. ATP:2-dehydro-3-deoxy-D-gluconate 6-phosphotransferase, EC 2.7.1.45
   2-keto-3-deoxygluconate + ATP <=> 2-Dehydro-3-deoxy-D-galactonate 6-phosphate + ADP + H+  (cytosol)
   Genes: llp:GH975_03455

8. Gluconokinase, EC 2.7.1.12
   ATP + GLCN <=> ADP + H+ + 6-Phospho-D-gluconate  (cytosol)
   Genes: psc:A458_09785

9. Phosphogluconate Dehydrogenase (Decarboxylating), EC 1.1.1.351, 1.1.1.44
   6-Phospho-D-gluconate + NADP <=> NADPH + CO2 + D-Ribulose5-phosphate  (cytosol)
   Genes: snu:SPNA45_01674 or mkr:MKOR_00050

10. Erythrose-4-Phosphate Epimerase, EC 5.1.3.1
   D-Ribulose5-phosphate <=> D-Xylulose5-phosphate  (cytosol)
   Genes: our:CEQ07_00535

11. 5-phosphoribose isomerase, EC 5.3.1.6
   ribose-5-phosphate <=> D-Ribulose5-phosphate  (cytosol)
   Genes: our:CEQ07_07370

12. 5-phosphoribose pyrophosphorylase, EC 2.7.6.1
   ATP + ribose-5-phosphate <=> AMP + H+ + PRPP  (cytosol)
   Genes: our:CEQ07_09670

13. ATP:(R)-glycerate 2-phosphotransferase, EC 2.7.1.-, 2.7.1.165, 2.7.1.31
   ATP + Glycerate <=> ADP + H+ + 2-Phospho-D-glycerate  (cytosol)
   Genes: tni:TVNIR_3182

Genes: our:CEQ07_05345, our:CEQ07_02665, apv:Apar_0129, our:CEQ07_05340, snu:SPNA45_01674, mkr:MKOR_00050, our:CEQ07_00535, our:CEQ07_09705, salx:SALLE_v1c03860, our:CEQ07_03220, our:CEQ07_03275, our:CEQ07_03270, sli:Slin_3953, llp:GH975_03455, psc:A458_09785, our:CEQ07_07370, our:CEQ07_09670, tni:TVNIR_3182